# Carbapenem biosynthesis - Rhizobium sp. S41
KEGG pathway rhv00332
Organism: Rhizobium sp. S41 (Prokaryotes > Bacteria > Alphaproteobacteria > Rhizobium)
The steps and any description are KEGG's general ones. This genome's genes are matched to them by orthology.
Class: Metabolism > Biosynthesis of other secondary metabolites

Reactions:
* L-Glutamate => L-Glutamyl 5-phosphate. ATP + L-Glutamate <=> ADP + L-Glutamyl 5-phosphate (R00239, EC 2.7.2.11). Catalysed by glutamate 5-kinase: BA939_08475.
* L-Glutamyl 5-phosphate => L-Glutamate 5-semialdehyde. L-Glutamate 5-semialdehyde + Orthophosphate + NADP+ <=> L-Glutamyl 5-phosphate + NADPH + H+ (R03313, EC 1.2.1.41). Catalysed by glutamate-5-semialdehyde dehydrogenase: BA939_08470.
